A KEGG organism pathway
Organism: Helicobacter pylori Rif1 (Prokaryotes > Bacteria > Campylobacterota > Helicobacter)
Projected from a reference pathway through KEGG orthologs, so not all of it need apply to this organism.

[Interactions and regulation (reference wiring, genes placed by orthology)]
- C695_00400 [mcp]/C695_00485 [mcp]/C695_00505 [mcp] activates the complex of C695_01985 [cheW] + C695_01990 [cheA].
- C695_01990 [cheA] activates C695_05520 [cheY] and C695_01995 [cheV]/C695_03190 [cheV]/C695_00090 [cheV] by phosphorylation.
- C695_05520 [cheY] acts indirectly on the complex of C695_03015 [fliN]/C695_05335 [fliN] + fliM + fliG.
- The complex of C695_03015 [fliN]/C695_05335 [fliN] + fliM + fliG acts indirectly on the complex of C695_04180 [motA] + motB.
- C695_03015 [fliN]/C695_05335 [fliN] inhibits C695_05520 [cheY] by dephosphorylation.
- Dipeptide activates C695_01500 [dppA].

[Genes]
- C695_00400: methyl-accepting chemotaxis transducer (tlpC) [K03406]
- C695_00485: methyl-accepting chemotaxis protein (tlpA) [K03406]
- C695_00505: methyl-accepting chemotaxis protein (tlpB) [K03406]
- C695_01500: dipeptide ABC transporter periplasmic dipeptide-binding protein (dppA) [K12368]
- C695_01990: histidine kinase CheA [K03407; EC 2.7.13.3]
- C695_01985: purine-binding chemotaxis protein (cheW) [K03408]
- C695_05520: Chemotactic response regulator, two-component system [K03413]
- C695_01995: chemotaxis protein (cheV) [K03415]
- C695_03190: chemotaxis protein (cheV) [K03415]
- C695_00090: chemotaxis protein (cheV) [K03415]
- fliG (C695_01785): flagellar motor switch protein G [K02410]
- fliM (C695_05340): flagellar motor switch protein FliM [K02416]
- C695_03015: flagellar motor switch protein [K02417]
- C695_05335: flagellar motor switch protein FliY [K02417]
- C695_04180: flagellar motor protein MotA [K02556]
- motB (C695_04185): flagellar motor protein MotB [K02557]

This pathway is Bacterial chemotaxis - Helicobacter pylori Rif1.
KEGG pathway her02030
Class: Cellular Processes > Cell motility
